Valine, leucine, and isoleucine metabolism in Escherichia coli 2780750
Subsystem of AGORA2 Escherichia coli 2780750, a genome-scale metabolic model of Escherichia coli 2780750, version 2.01. It holds 32 reactions and 37 genes.

1. acyl-CoA dehydrogenase (Isobutiryl-CoA), EC 1.3.8.1
   2 isobutyryl-CoA(4-) + O2 => 2 2-Methylprop-2-enoyl-CoA + 2 H2O  (cytosol)
   Genes: EC2780750_RS01625

2. L-2-aminohexanedioate:L-cysteine:L-valine ligase (AMP-forming, valine-inverting)
   L-2-aminoadipate(1-) + 3 ATP + L-cysteine + H2O + L-valine <=> 3 AMP + delta(L-2-Aminoadipyl)-L-cysteinyl-D-valine + 3 H+ + 3 Diphosphate  (cytosol)
   Genes: WP_001413862.1

3. (2S)-alpha-Leucine 2,3-aminomutase
   L-leucine <=> (3R)-beta-Leucine  (cytosol)
   Genes: EC2780750_RS12515

4. dihydroxy-acid dehydratase (2,3-dihydroxy-3-methylbutanoate), EC 4.2.1.9
   (R)-2,3-Dihydroxy-3-methylbutanoate => 3-methyl-2-oxobutanoate + H2O  (cytosol)
   Genes: 1116015.3.4091.peg

5. 3-methyl-2-oxobutanoate synthase, EC 2.3.3.13, 4.1.3.12
   3-Carboxy-3-hydroxy-4-methylpentanoate + CoA + H+ <=> 3-methyl-2-oxobutanoate + Acetyl-CoA + H2O  (cytosol)
   Genes: 1116015.3.182.peg

6. Valine Transaminase, EC 2.6.1.42, 2.6.1.6
   2-Oxoglutarate + L-valine <=> 3-methyl-2-oxobutanoate + L-glutamate  (cytosol)
   Genes: 1116015.3.4090_18.peg

7. Valine-pyruvate aminotransferase, reversible, EC 2.6.1.66
   Pyruvate + L-valine <=> 3-methyl-2-oxobutanoate + L-alanine  (cytosol)
   Genes: 1116015.3.3890.peg

8. Isoleucine Transaminase, EC 2.6.1.42
   2-Oxoglutarate + L-isoleucine <=> 3-methyl-2-oxopentanoate + L-glutamate  (cytosol)
   Genes: 1116015.3.4090_18.peg

9. 2-oxoisovalerate dehydrogenase (acylating; 3-methyl-2-oxopentanoate), EC 1.2.1.25
   3-methyl-2-oxopentanoate + CoA + NAD+ => 2-methylbutanoyl-CoA(4-) + CO2 + NADH  (cytosol)

10. (S)-2-methylbutanoyl-CoA:oxygen 2,3-oxidoreductase, EC 1.3.8.1
   2 2-methylbutanoyl-CoA(4-) + O2 => 2 2-methylcrotonoyl-CoA(4-) + 2 H2O  (cytosol)
   Genes: EC2780750_RS01625

11. Leucine Transaminase, EC 2.6.1.42, 2.6.1.6, 2.6.1.67
   2-Oxoglutarate + L-leucine <=> 4-methyl-2-oxopentanoate + L-glutamate  (cytosol)
   Genes: 1116015.3.4090_18.peg

12. 2-oxoisovalerate dehydrogenase (acylating; 4-methyl-2-oxopentaoate), EC 1.2.1.25
   4-methyl-2-oxopentanoate + CoA + NAD+ <=> CO2 + Isovaleryl-CoA + NADH  (cytosol)

13. 3 hydroxyisobutyrate dehydrogenase, EC 1.1.1.31
   3-hydroxy-2-methylpropanoate + NAD+ => 2-methyl-3-oxopropanoate + H+ + NADH  (cytosol)
   Genes: EC2780750_RS12875 or EC2780750_RS21080

14. (2R,3S)-3-methylmalate:NAD+ oxidoreductase
   D-erythro-3-Methylmalate + NAD+ => 2-Oxobutanoate + CO2 + NADH  (cytosol)
   Genes: 1116015.3.181.peg

15. (S)-2-Aceto-2-hydroxybutanoate pyruvate-lyase (carboxylating), EC 2.2.1.6
   2-Oxobutanoate + Hydroxy ethyl Thiamin diphosphate <=> (S)-2-Aceto-2-hydroxybutanoate + Thiamine diphosphate  (cytosol)
   Genes: 1116015.3.187_6.peg or 1116015.3.188_7.peg or 1116015.3.3995_7.peg or 1116015.3.3996_6.peg or 1116015.3.4088_6.peg or 1116015.3.4089_7.peg

16. (S)-2-Aceto-2-hydroxybutanoate isomerase, EC 1.1.1.86, 5.4.99.3
   (S)-2-Aceto-2-hydroxybutanoate <=> (R)-3-Hydroxy-3-methyl-2-oxopentanoate  (cytosol)
   Genes: (EC2780750_RS20720 or WP_001725133.1) or (EC2780750_RS20720 or WP_001725133.1)

17. (R)-2,3-Dihydroxy-3-methylpentanoate:NADP+ oxidoreductase, EC 1.1.1.86
   (R)-2,3-Dihydroxy-3-methylpentanoate + NADP+ <=> (R)-3-Hydroxy-3-methyl-2-oxopentanoate + H+ + NADPH  (cytosol)
   Genes: (WP_001725133.1 or EC2780750_RS20720) or (EC2780750_RS20720 or WP_001725133.1)

18. ketol-acid reductoisomerase (2-Acetolactate), EC 1.1.1.86
   (S)-2-Aceto-2-hydroxybutanoate + H+ + NADPH <=> (R)-2,3-Dihydroxy-3-methylpentanoate + NADP+  (cytosol)
   Genes: 1116015.3.4094.peg

19. Dihydroxy-acid dehydratase (2,3-dihydroxy-3-methylpentanoate), EC 4.2.1.9
   (R)-2,3-Dihydroxy-3-methylpentanoate => 3-methyl-2-oxopentanoate + H2O  (cytosol)
   Genes: 1116015.3.4091.peg

20. pyruvatethiamin diphosphate acetaldehydetransferase, EC 2.2.1.6
   H+ + Pyruvate + Thiamine diphosphate => CO2 + Hydroxy ethyl Thiamin diphosphate  (cytosol)
   Genes: ((EC2780750_RS20695 or EC2780750_RS00930 or WP_001465999.1 or EC2780750_RS20180) and (EC2780750_RS00925 or EC2780750_RS20185 or EC2780750_RS20690)) or (EC2780750_RS01110 or WP_001402017.1)

21. 2-Acetolactate pyruvate-lyase (carboxylating), EC 2.2.1.6
   (S)-2-Acetolactate + Thiamine diphosphate <=> Hydroxy ethyl Thiamin diphosphate + Pyruvate  (cytosol)
   Genes: 1116015.3.187_6.peg or 1116015.3.188_7.peg or 1116015.3.3995_7.peg or 1116015.3.3996_6.peg or 1116015.3.4088_6.peg or 1116015.3.4089_7.peg

22. Lipoamide synthase, EC 1.2.4.1
   S-Acetyldihydrolipoamide + Thiamine diphosphate => Hydroxy ethyl Thiamin diphosphate + lipoamide  (cytosol)
   Genes: EC2780750_RS01110 or WP_001402017.1

23. 3-isopropylmalate dehydrogenase (EC 1.1.1.85)
   3-Carboxy-2-hydroxy-4-methylpentanoate + NAD+ <=> 3-Carboxy-4-methyl-2-oxopentanoate + H+ + NADH  (cytosol)
   Genes: 1116015.3.181.peg

24. 2-Oxo-4-methyl-3-carboxypentanoate decarboxylation, EC 1.1.1.85
   3-Carboxy-4-methyl-2-oxopentanoate + H+ => 4-methyl-2-oxopentanoate + CO2  (cytosol)

25. 3-isopropylmalate dehydratase, EC 4.2.1.33
   3-Carboxy-2-hydroxy-4-methylpentanoate <=> 2-Isopropylmaleate + H2O  (cytosol)
   Genes: 1116015.3.179_16.peg or 1116015.3.180_15.peg

26. 2-isopropylmalate hydratase, EC 4.2.1.33
   2-Isopropylmaleate + H2O <=> 3-Carboxy-3-hydroxy-4-methylpentanoate  (cytosol)
   Genes: 1116015.3.179_16.peg or 1116015.3.180_15.peg

27. ketol-acid reductoisomerase (2,3-dihydroxy-3-methylbutanoate), EC 1.1.1.86
   (R)-2,3-Dihydroxy-3-methylbutanoate + NADP+ <=> (S)-2-Acetolactate + H+ + NADPH  (cytosol)
   Genes: 1116015.3.4094.peg

28. (S)-2-Acetolactate isomerase, EC 5.4.99.3, 1.1.1.86
   (S)-2-Acetolactate <=> 2-Oxo-3-hydroxyisovalerate  (cytosol)
   Genes: 1116015.3.4094.peg

29. ketol-acid reductoisomerase (2,3-dihydroxy-3-methylbutanoate), EC 1.1.1.86
   (R)-2,3-Dihydroxy-3-methylbutanoate + NADP+ <=> 2-Oxo-3-hydroxyisovalerate + H+ + NADPH  (cytosol)
   Genes: 1116015.3.4094.peg

30. 2-Methylacetyl-CoA thiolase, EC 2.3.1.16
   2-methylacetoacetyl-CoA(4-) + CoA => Acetyl-CoA + Propanoyl-CoA  (cytosol)
   Genes: EC2780750_RS21075 or EC2780750_RS12320 or WP_000531953.1 or WP_000438743.1 or EC2780750_RS12880

31. Methylmalonyl Coenzyme A Decarboxylase, EC 4.1.1.9
   H+ + (S)-methylmalonyl-CoA(5-) => CO2 + Propanoyl-CoA  (cytosol)
   Genes: EC2780750_RS15905 or WP_000122080.1

32. (2R,3S)-2-methylmalyl-CoA hydro-lyase (2-methylfumaryl-CoA-forming)
   L-erythro-3-Methylmalyl-CoA <=> H2O + H+ + Mesaconyl-CoA  (cytosol)
   Genes: EC2780750_RS21080 or EC2780750_RS12875

Genes: WP_001725133.1, EC2780750_RS20720, 1116015.3.182.peg, 1116015.3.187_6.peg, 1116015.3.188_7.peg, 1116015.3.3995_7.peg, 1116015.3.3996_6.peg, 1116015.3.4088_6.peg, 1116015.3.4089_7.peg, EC2780750_RS20695, EC2780750_RS00930, WP_001465999.1, EC2780750_RS20180, EC2780750_RS00925, EC2780750_RS20185, EC2780750_RS20690, EC2780750_RS01110, WP_001402017.1, EC2780750_RS01625, WP_001413862.1, 1116015.3.4094.peg, EC2780750_RS12515, 1116015.3.4091.peg, EC2780750_RS12875, EC2780750_RS21080, 1116015.3.4090_18.peg, 1116015.3.181.peg, 1116015.3.179_16.peg, 1116015.3.180_15.peg, EC2780750_RS21075, EC2780750_RS12320, WP_000531953.1, WP_000438743.1, EC2780750_RS12880, EC2780750_RS15905, WP_000122080.1, 1116015.3.3890.peg